A KEGG organism pathway
Organism: Ureaplasma parvum serovar 3 ATCC 27815 (Prokaryotes > Bacteria > Mycoplasmatota > Ureaplasma)
Derived from the reference map by orthology, which does not show that the pathway is active here.

[Reaction sequence 1 (genes listed for only part of it)]
(1) UMP <=> UDP. ATP + UMP <=> ADP + UDP (R00158, EC 2.7.4.22). Catalysed by uridylate kinase: pyrH (UPA3_0544).
(2) UDP <=> UTP. Reaction R00156. No gene is listed for this step.
(3) UTP => CTP. ATP + UTP + Ammonia <=> ADP + Orthophosphate + CTP (R00571, EC 6.3.4.2). Catalysed by CTP synthase: pyrG (UPA3_0294). Alternatively: ATP + UTP + L-Glutamine + H2O <=> ADP + Orthophosphate + CTP + L-Glutamate (R00573, EC 6.3.4.2). Catalysed by CTP synthase: pyrG.
(4) CTP <=> CDP. Reaction R00570. No gene is listed for this step.

[Reaction sequence 2 (genes listed for only part of it)]
(1) GMP => Guanosine. GMP + H2O <=> Guanosine + Orthophosphate (R01227, EC 3.1.3.5). Catalysed by 2',3'-cyclic-nucleotide 2'-phosphodiesterase / 3'-nucleotidase / 5'-nucleotidase: UPA3_0054.
(2) Guanosine <=> Guanine. Guanosine + Orthophosphate <=> Guanine + alpha-D-Ribose 1-phosphate (R02147, EC 2.4.2.1). Catalysed by purine-nucleoside phosphorylase: deoD (UPA3_0291).
(3) Guanine => Xanthine. Reaction R01676. No gene is listed for this step.
(4) Xanthine => Urate. Reaction R02103 or R02107. No gene is listed for this step.

[Further reactions]
* dTMP => dTDP. ATP + dTMP <=> ADP + dTDP (R02094, EC 2.7.4.9). Catalysed by dTMP kinase: tmk (UPA3_0020).
* IMP => Inosine. IMP + H2O <=> Inosine + Orthophosphate (R01126, EC 3.1.3.5). Catalysed by 2',3'-cyclic-nucleotide 2'-phosphodiesterase / 3'-nucleotidase / 5'-nucleotidase: UPA3_0054.
* AMP => Adenosine. AMP + H2O <=> Adenosine + Orthophosphate (R00183, EC 3.1.3.5). Catalysed by 2',3'-cyclic-nucleotide 2'-phosphodiesterase / 3'-nucleotidase / 5'-nucleotidase: UPA3_0054.
* Inosine <=> Hypoxanthine. Inosine + Orthophosphate <=> Hypoxanthine + alpha-D-Ribose 1-phosphate (R01863, EC 2.4.2.1). Catalysed by purine-nucleoside phosphorylase: deoD.
* AMP <=> ADP. ATP + AMP <=> 2 ADP (R00127, EC 2.7.4.3). Catalysed by adenylate kinase: adk (UPA3_0259).
* GMP <=> GDP. ATP + GMP <=> ADP + GDP (R00332, EC 2.7.4.8). Catalysed by guanylate kinase: gmk (UPA3_0220).
* Adenine <=> AMP. AMP + Diphosphate <=> Adenine + 5-Phospho-alpha-D-ribose 1-diphosphate (R00190, EC 2.4.2.7). Catalysed by adenine phosphoribosyltransferase: apt (UPA3_0506).
* Hypoxanthine => IMP. IMP + Diphosphate <=> Hypoxanthine + 5-Phospho-alpha-D-ribose 1-diphosphate (R01132, EC 2.4.2.8). Catalysed by hypoxanthine phosphoribosyltransferase: hpt (UPA3_0107).
* dGMP => Deoxyguanosine. dGMP + H2O <=> Deoxyguanosine + Orthophosphate (R01968, EC 3.1.3.5). Catalysed by 2',3'-cyclic-nucleotide 2'-phosphodiesterase / 3'-nucleotidase / 5'-nucleotidase: UPA3_0054.
* Deoxyguanosine <=> Guanine. Deoxyguanosine + Orthophosphate <=> Guanine + 2-Deoxy-D-ribose 1-phosphate (R01969, EC 2.4.2.1). Catalysed by purine-nucleoside phosphorylase: deoD.
* Guanine => GMP. GMP + Diphosphate <=> Guanine + 5-Phospho-alpha-D-ribose 1-diphosphate (R01229, EC 2.4.2.8). Catalysed by hypoxanthine phosphoribosyltransferase: hpt.
* dGMP <=> dGDP. ATP + dGMP <=> ADP + dGDP (R02090, EC 2.7.4.8). Catalysed by guanylate kinase: gmk.
* Uracil => UMP. UMP + Diphosphate <=> Uracil + 5-Phospho-alpha-D-ribose 1-diphosphate (R00966, EC 2.4.2.9). Catalysed by uracil phosphoribosyltransferase: upp (UPA3_0122).
* UMP => Uridine. UMP + H2O <=> Uridine + Orthophosphate (R00963, EC 3.1.3.5). Catalysed by 2',3'-cyclic-nucleotide 2'-phosphodiesterase / 3'-nucleotidase / 5'-nucleotidase: UPA3_0054.
* Uridine => UMP. ATP + Uridine <=> ADP + UMP (R00964, EC 2.7.1.48). Catalysed by uridine kinase: udk (UPA3_0348).
* Uridine => UMP. GTP + Uridine <=> GDP + UMP (R00968, EC 2.7.1.48). Catalysed by uridine kinase: udk.
* CMP => Cytidine. CMP + H2O <=> Cytidine + Orthophosphate (R00511, EC 3.1.3.5). Catalysed by 2',3'-cyclic-nucleotide 2'-phosphodiesterase / 3'-nucleotidase / 5'-nucleotidase: UPA3_0054.
* Cytidine => CMP. ATP + Cytidine <=> ADP + CMP (R00513, EC 2.7.1.48). Catalysed by uridine kinase: udk.
* CMP <=> CDP. ATP + CMP <=> ADP + CDP (R00512, EC 2.7.4.25). Catalysed by CMP/dCMP kinase: cmk (UPA3_0358).
* Cytidine => CMP. GTP + Cytidine <=> GDP + CMP (R00517, EC 2.7.1.48). Catalysed by uridine kinase: udk.
* Cytidine => Uridine. Cytidine + H2O <=> Uridine + Ammonia (R01878, EC 3.5.4.5). Catalysed by cytidine deaminase: cdd (UPA3_0568).
* dUMP => dUDP. ATP + dUMP <=> ADP + dUDP (R02098, EC 2.7.4.9). Catalysed by dTMP kinase: tmk.
* dUMP => Deoxyuridine. dUMP + H2O <=> Deoxyuridine + Orthophosphate (R02102, EC 3.1.3.5). Catalysed by 2',3'-cyclic-nucleotide 2'-phosphodiesterase / 3'-nucleotidase / 5'-nucleotidase: UPA3_0054.
* Deoxyuridine => dUMP. ATP + Deoxyuridine <=> ADP + dUMP (R02099, EC 2.7.1.21). Catalysed by thymidine kinase: tdk (UPA3_0634).
* dCMP => Deoxycytidine. dCMP + H2O <=> Deoxycytidine + Orthophosphate (R01664, EC 3.1.3.5). Catalysed by 2',3'-cyclic-nucleotide 2'-phosphodiesterase / 3'-nucleotidase / 5'-nucleotidase: UPA3_0054.
* dCMP <=> dCDP. ATP + dCMP <=> ADP + dCDP (R01665, EC 2.7.4.25). Catalysed by CMP/dCMP kinase: cmk.
* Deoxycytidine => Deoxyuridine. Deoxycytidine + H2O <=> Deoxyuridine + Ammonia (R02485, EC 3.5.4.5). Catalysed by cytidine deaminase: cdd.
* dTMP => Thymidine. dTMP + H2O <=> Thymidine + Orthophosphate (R01569, EC 3.1.3.5). Catalysed by 2',3'-cyclic-nucleotide 2'-phosphodiesterase / 3'-nucleotidase / 5'-nucleotidase: UPA3_0054.
* Thymidine => dTMP. ATP + Thymidine <=> ADP + dTMP (R01567, EC 2.7.1.21). Catalysed by thymidine kinase: tdk.
* Thymidine <=> Thymine. Thymidine + Orthophosphate <=> Thymine + 2-Deoxy-D-ribose 1-phosphate (R01570, EC 2.4.2.4). Catalysed by thymidine phosphorylase: pdp (UPA3_0384).
* Adenosine <=> Adenine. Adenosine + Orthophosphate <=> Adenine + alpha-D-Ribose 1-phosphate (R01561, EC 2.4.2.1). Catalysed by purine-nucleoside phosphorylase: deoD.
* Xanthine => Xanthosine 5'-phosphate. Xanthosine 5'-phosphate + Diphosphate <=> Xanthine + 5-Phospho-alpha-D-ribose 1-diphosphate (R02142, EC 2.4.2.8). Catalysed by hypoxanthine phosphoribosyltransferase: hpt.
* Xanthosine 5'-phosphate => Xanthosine. Xanthosine 5'-phosphate + H2O <=> Xanthosine + Orthophosphate (R02719, EC 3.1.3.5). Catalysed by 2',3'-cyclic-nucleotide 2'-phosphodiesterase / 3'-nucleotidase / 5'-nucleotidase: UPA3_0054.
* Xanthosine <=> Xanthine. Xanthosine + Orthophosphate <=> Xanthine + alpha-D-Ribose 1-phosphate (R02297, EC 2.4.2.1). Catalysed by purine-nucleoside phosphorylase: deoD.
* 2'-Deoxyinosine 5'-phosphate => Deoxyinosine. 2'-Deoxyinosine 5'-phosphate + H2O <=> Deoxyinosine + Orthophosphate (R12958, EC 3.1.3.5). Catalysed by 2',3'-cyclic-nucleotide 2'-phosphodiesterase / 3'-nucleotidase / 5'-nucleotidase: UPA3_0054.
* Deoxyinosine <=> Hypoxanthine. Deoxyinosine + Orthophosphate <=> Hypoxanthine + 2-Deoxy-D-ribose 1-phosphate (R02748, EC 2.4.2.1). Catalysed by purine-nucleoside phosphorylase: deoD.
* dAMP <=> dADP. ATP + dAMP <=> ADP + dADP (R01547, EC 2.7.4.3). Catalysed by adenylate kinase: adk.
* dAMP => Deoxyadenosine. dAMP + H2O <=> Deoxyadenosine + Orthophosphate (R02088, EC 3.1.3.5). Catalysed by 2',3'-cyclic-nucleotide 2'-phosphodiesterase / 3'-nucleotidase / 5'-nucleotidase: UPA3_0054.
* Deoxyadenosine <=> Adenine. Deoxyadenosine + Orthophosphate <=> Adenine + 2-Deoxy-D-ribose 1-phosphate (R02557, EC 2.4.2.1). Catalysed by purine-nucleoside phosphorylase: deoD.

This pathway is Nucleotide metabolism - Ureaplasma parvum serovar 3 ATCC 27815.
KEGG pathway upa01232
Class: Pathway map
